One subsystem of Lactobacillus reuteri strain 105d (Tjmoutinho/Lactobacillus), a genome-scale metabolic model of Limosilactobacillus reuteri: 8 reactions and 8 genes.
The model file names no subsystems; reactions are grouped by the subsystem or pathway that their identifiers have in BiGG, VMH, KEGG or MetaCyc, so a group may be only a fragment of its pathway.

- ATP + Thiamin <-> AMP + TPP + H+ in the cytosol. ATP:thiamine diphosphotransferase (EC 2.7.6.2), encoded by 1598_._343_._peg_._2018.
- ATP + H+ + Thiamine phosphate <-> ADP + TPP in the cytosol. ATP:thiamin-phosphate phosphotransferase (EC 2.7.4.16), encoded by 1598_._343_._peg_._2104.
- H2O + Thiamin -> H+ + Toxopyrimidine + 4-Methyl-5--2-hydroxyethyl-thiazole in the cytosol. Thiamin hydrolase (EC 3.5.99.2), encoded by 1598_._343_._peg_._422.
- ATP + Toxopyrimidine <-> ADP + H+ + 4-Amino-5-phosphomethyl-2-methylpyrimidine in the cytosol. ATP:4-amino-5-hydroxymethyl-2-methylpyrimidine 5-phosphotransferase (EC 2.7.1.49), encoded by 1598_._343_._peg_._121 or 1598_._343_._peg_._562.
- ATP + H+ + 4-Amino-5-phosphomethyl-2-methylpyrimidine <-> ADP + 4-Amino-2-methyl-5-diphosphomethylpyrimidine in the cytosol. ATP:4-amino-2-methyl-5-phosphomethylpyrimidine phosphotransferase (EC 2.7.4.7), encoded by 1598_._343_._peg_._121 or 1598_._343_._peg_._562.
- 4-Methyl-5--2-phosphoethyl-thiazole + 4-Amino-2-methyl-5-diphosphomethylpyrimidine <-> PPi + Thiamine phosphate in the cytosol. 2-methyl-4-amino-5-hydroxymethylpyrimidine-diphosphate:4-methyl-5-(2-phosphoethyl)-thiazole 2-methyl-4-aminopyridine-5-methenyltransferase (EC 2.5.1.3), encoded by 1598_._343_._peg_._563.
- ATP + 4-Methyl-5--2-hydroxyethyl-thiazole <-> ADP + H+ + 4-Methyl-5--2-phosphoethyl-thiazole in the cytosol. ATP:4-methyl-5-(2-hydroxyethyl)-thiazole 2-phosphotransferase (EC 2.7.1.50), encoded by 1598_._343_._peg_._737.
- Pyruvate + H+ + Glyceraldehyde3-phosphate -> CO2 + 1-deoxy-D-xylulose5-phosphate in the cytosol. 1-Deoxy-D-xylulose-5-phosphate pyruvate-lyase (carboxylating) (EC 2.2.1.7), encoded by 1598_._343_._peg_._922.

Genes: 1598_._343_._peg_._563, 1598_._343_._peg_._121, 1598_._343_._peg_._562, 1598_._343_._peg_._2018, 1598_._343_._peg_._422, 1598_._343_._peg_._922, 1598_._343_._peg_._737, 1598_._343_._peg_._2104

Subsystem: Thiamine metabolism